Transport in Paracoccus denitrificans
Subsystem of Paracoccus_denitrificans (SergioBordel/ModelParacoccus), a genome-scale metabolic model of Paracoccus denitrificans. It holds 78 reactions and 107 genes.
The model file names no subsystems; reactions are grouped by the subsystem or pathway that their identifiers have in BiGG, VMH, KEGG or MetaCyc, so a group may be only a fragment of its pathway.

reaction | equation | compartment | EC | gene rule | PMID
rxn05561_c0: Transport of dicarboxylates extracellular | H+ [extracellular_0] + Fumarate [extracellular_0] -> H+ [cytosol_0] + Fumarate [cytosol_0] | several | 2.A.56.-.- | 6666666.653812.peg.3587 or 6666666.653812.peg.3649 or 6666666.653812.peg.4720 or 6666666.653812.peg.3490 or 6666666.653812.peg.4277 or 6666666.653812.peg.5248 or 6666666.653812.peg.5040 or 6666666.653812.peg.1596 or 6666666.653812.peg.5002 | - Closed in the default model.
rxn05654_c0: Transport of succinate extracellular | Succinate [extracellular_0] + H+ [extracellular_0] -> Succinate [cytosol_0] + H+ [cytosol_0] | several | 2.A.56.-.- | 6666666.653812.peg.3587 or 6666666.653812.peg.3649 or 6666666.653812.peg.4720 or 6666666.653812.peg.3490 or 6666666.653812.peg.4277 or 6666666.653812.peg.5248 or 6666666.653812.peg.5040 or 6666666.653812.peg.1596 or 6666666.653812.peg.5002 | -
rxn11268_c0: phosphate ABC transporter permease protein | PPi [cytosol_0] + H+ [cytosol_0] -> PPi [extracellular_0] + H+ [extracellular_0] | several | - | 6666666.653812.peg.650 or 6666666.653812.peg.683 | - Closed in the default model.
rxn05647_c0: salicin transport via PEP:Pyr PTS | Phosphoenolpyruvate [cytosol_0] + Salicin [extracellular_0] -> Pyruvate [cytosol_0] + Salicin-6P [cytosol_0] | several | - | - | - Closed in the default model.
rxn05226_c0: D glucose transport via PEP Pyr PTS | D-Glucose [extracellular_0] + Phosphoenolpyruvate [cytosol_0] <-> Pyruvate [cytosol_0] + D-glucose-6-phosphate [cytosol_0] | several | - | - | -
rxn05516_c0: Cadmium translocating P type ATPase | H2O [cytosol_0] + ATP [cytosol_0] + Cd2+ [cytosol_0] -> ADP [cytosol_0] + Phosphate [cytosol_0] + H+ [cytosol_0] + Cd2+ [extracellular_0] | several | 3.6.3.3, 3.6.3.46, 3.A.3.-.- | 6666666.653812.peg.534 or 6666666.653812.peg.3394 or 6666666.653812.peg.214 or 6666666.653812.peg.3396 or 6666666.653812.peg.2403 or 6666666.653812.peg.534 or 6666666.653812.peg.3394 or 6666666.653812.peg.214 or 6666666.653812.peg.3396 or 6666666.653812.peg.2403 | -
rxn05560_c0: D-fructose transport via PEP:Pyr PTS | Phosphoenolpyruvate [cytosol_0] + D-Fructose [extracellular_0] -> Pyruvate [cytosol_0] + D-fructose-1-phosphate [cytosol_0] | several | - | - | - Closed in the default model.
rxn10131_c0: arginine/ornithine antiporter | L-Arginine [extracellular_0] + Ornithine [cytosol_0] -> L-Arginine [cytosol_0] + Ornithine [extracellular_0] | several | - | - | - Closed in the default model.
rxn10162_c0: Hexadecanoate transport via proton symport | H+ [extracellular_0] + Palmitate [extracellular_0] -> H+ [cytosol_0] + Palmitate [cytosol_0] | several | - | - | - Closed in the default model.
rxn05164_c0: ATP phosphohydrolase polar amino acid importing | H2O [cytosol_0] + ATP [cytosol_0] + L-Histidine [extracellular_0] -> ADP [cytosol_0] + Phosphate [cytosol_0] + H+ [cytosol_0] + L-Histidine [cytosol_0] | several | 3.6.3.21 | 6666666.653812.peg.3823 | - Closed in the default model.
rxn05567_c0: Galactitol transport via PEP:Pyr PTS | Phosphoenolpyruvate [cytosol_0] + Dulcose [extracellular_0] -> Pyruvate [cytosol_0] + Galactitol 1-phosphate [cytosol_0] | several | - | - | - Closed in the default model.
rxn10180_c0: Pantothenate sodium symporter | PAN [extracellular_0] + Na+ [extracellular_0] -> PAN [cytosol_0] + Na+ [cytosol_0] | several | - | 6666666.653812.peg.4705 | - Closed in the default model.
rxn05496_c0: L-alanine transport in via proton symport | L-Alanine [extracellular_0] + H+ [extracellular_0] -> L-Alanine [cytosol_0] + H+ [cytosol_0] | several | - | 6666666.653812.peg.685 | - Closed in the default model.
rxn10184_c0: D-sorbitol transport via PEP:Pyr PTS | Phosphoenolpyruvate [cytosol_0] + Sorbitol [extracellular_0] -> Pyruvate [cytosol_0] + Sorbitol 6-phosphate [cytosol_0] | several | - | - | - Closed in the default model.
rxn05494_c0: D alanine transport via proton symport | H+ [extracellular_0] + D-Alanine [extracellular_0] -> H+ [cytosol_0] + D-Alanine [cytosol_0] | several | 2.A.3.1.- | 6666666.653812.peg.685 | - Closed in the default model.
rxn05527_c0: cytosine transport in via proton symport | H+ [extracellular_0] + Cytosine [extracellular_0] -> H+ [cytosol_0] + Cytosine [cytosol_0] | several | - | 6666666.653812.peg.697 or 6666666.653812.peg.4519 or 6666666.653812.peg.1145 | - Closed in the default model.
rxn10571_c0: Mg2 plus importing ATPase | H2O [cytosol_0] + ATP [cytosol_0] + Mg [extracellular_0] -> ADP [cytosol_0] + Phosphate [cytosol_0] + H+ [cytosol_0] + Mg [cytosol_0] | several | 3.6.3.2, 7.2.2.m | - | -
rxn05195_c0: ATP phosphohydrolase ferric ion transporting | H2O [cytosol_0] + ATP [cytosol_0] + fe3 [extracellular_0] -> ADP [cytosol_0] + Phosphate [cytosol_0] + H+ [cytosol_0] + fe3 [cytosol_0] | several | 3.6.3.30, 7.2.2.e | - | -
rxn10474_c0: cobalt transport in/out via permease (no H+) | Co2+ [cytosol_0] <-> Co2+ [extracellular_0] | several | - | - | -
rxn10343_c0: Mercury (Hg+2) ABC transporter | H2O [cytosol_0] + ATP [cytosol_0] + Hg2+ [cytosol_0] -> ADP [cytosol_0] + Phosphate [cytosol_0] + H+ [cytosol_0] + Hg2+ [extracellular_0] | several | - | 6666666.653812.peg.534 or 6666666.653812.peg.3394 or 6666666.653812.peg.214 or 6666666.653812.peg.3396 or 6666666.653812.peg.2403 or 6666666.653812.peg.534 or 6666666.653812.peg.3394 or 6666666.653812.peg.214 or 6666666.653812.peg.3396 or 6666666.653812.peg.2403 | -
rxn05201_c0: Hypoxanthine ion-coupled transport | H+ [extracellular_0] + HYXN [extracellular_0] -> H+ [cytosol_0] + HYXN [cytosol_0] | several | - | 6666666.653812.peg.3929 | - Closed in the default model.
rxn05651_c0: sulfate transport in via proton symport | Sulfate [extracellular_0] + H+ [extracellular_0] -> Sulfate [cytosol_0] + H+ [cytosol_0] | several | 2.A.53.-.- | - | -
rxn09692_c0: choline transport via proton symport | H+ [extracellular_0] + Choline [extracellular_0] -> H+ [cytosol_0] + Choline [cytosol_0] | several | - | 6666666.653812.peg.3128 or 6666666.653812.peg.3128 | - Closed in the default model.
rxn05197_c0: Uracil permease | H+ [extracellular_0] + Uracil [extracellular_0] -> H+ [cytosol_0] + Uracil [cytosol_0] | several | 2.A.40.-.- | 6666666.653812.peg.697 or 6666666.653812.peg.4519 or 6666666.653812.peg.1145 | - Closed in the default model.
rxn05305_c0: L lysine transport out via proton antiport reversible | L-Lysine [cytosol_0] + H+ [extracellular_0] -> L-Lysine [extracellular_0] + H+ [cytosol_0] | several | - | 6666666.653812.peg.1469 or 6666666.653812.peg.1866 or 6666666.653812.peg.2888 or 6666666.653812.peg.3740 or 6666666.653812.peg.1503 | - Closed in the default model.
rxn05255_c0: folate transport via proton simport | H+ [extracellular_0] + Folate [extracellular_0] -> H+ [cytosol_0] + Folate [cytosol_0] | several | - | - | -
rxn05514_c0: calcium transport in/out via proton antiporter | Ca2+ [extracellular_0] + H+ [cytosol_0] <-> Ca2+ [cytosol_0] + H+ [extracellular_0] | several | 2.A.19.-.- | - | -
rxn10473_c0: chlorideion transport out via diffusion | Cl- [extracellular_0] -> Cl- [cytosol_0] | several | - | - | -
rxn05319_c0: H2Ot5 | H2O [cytosol_0] -> H2O [extracellular_0] | several | - | - | -
rxn05150_c0: zinc transport via ABC system | H2O [cytosol_0] + ATP [cytosol_0] + Zn2+ [extracellular_0] -> ADP [cytosol_0] + Phosphate [cytosol_0] + Zn2+ [cytosol_0] + H+ [cytosol_0] | several | 3.A.1.15.-, 7.2.2.s | - | -
rxn05312_c0: Inorganic phosphate transporter | Phosphate [cytosol_0] + H+ [cytosol_0] -> Phosphate [extracellular_0] + H+ [extracellular_0] | several | 2.A.20.-.- | 6666666.653812.peg.650 or 6666666.653812.peg.683 | - Closed in the default model.
rxn05313_c0: phosphate transport inout via three Na plus symporter | Phosphate [extracellular_0] + 3 Na+ [extracellular_0] -> Phosphate [cytosol_0] + 3 Na+ [cytosol_0] | several | 2.A.58.-.- | 6666666.653812.peg.839 | - Closed in the default model.
rxn05466_c0: Ammonia transport via diffusion | NH3 [extracellular_0] <-> NH3 [cytosol_0] | several | - | 6666666.653812.peg.2084 or 6666666.653812.peg.2084 | -
rxn05175_c0: spermidine transport via ABC system | H2O [cytosol_0] + ATP [cytosol_0] + Spermidine [extracellular_0] -> ADP [cytosol_0] + Phosphate [cytosol_0] + H+ [cytosol_0] + Spermidine [cytosol_0] | several | 3.6.3.31 | - | -
rxnEC6.3.4.18 | ATP [cytosol_0] + CO2 [cytosol_0] + AIR [cytosol_0] -> 5-carboxyamino-1-(5-p-ribosyl)imidazole + ADP [cytosol_0] + Phosphate [cytosol_0] | several | - | - | -
rxnEC3.5.99.2 | H2O [cytosol_0] + Thiamin [cytosol_0] -> 4-amino-2-methyl-5-hydroxymethylpirimidine + 5-(2-Hydroxyietyl)-4-methylthiazole + H+ [cytosol_0] | several | - | - | -
rxnEC2.7.1.49 | 4-amino-2-methyl-5-hydroxymethylpirimidine + ATP [cytosol_0] -> 4-amino-2-methyl-5-phosphomethylpirimidine + ADP [cytosol_0] | several | - | - | -
rxnEC2.7.4.- | 4-amino-2-methyl-5-phosphomethylpirimidine + ATP [cytosol_0] -> ADP [cytosol_0] + 4-Amino-2-methyl-5-diphosphomethylpyrimidine [cytosol_0] | several | - | - | -
rxnEC2.3.1.117 | H2O [cytosol_0] + Succinyl-CoA [cytosol_0] + tetrahydrodipicolinate [cytosol_0] -> N-succinyl-2-L-amino-6-oxoheptanedioate + CoA [cytosol_0] | several | - | - | -
rxnEC2.6.1.17 | N-succinyl-2-L-amino-6-oxoheptanedioate + L-Glutamate [cytosol_0] -> 2-Oxoglutarate [cytosol_0] + N-Succinyl-L-2,6-diaminopimelate [cytosol_0] | several | - | - | -
rxn05176_c0: thiosulfate transport via ABC system | H2O [cytosol_0] + ATP [cytosol_0] + H2S2O3 [extracellular_0] -> ADP [cytosol_0] + Phosphate [cytosol_0] + H+ [cytosol_0] + H2S2O3 [cytosol_0] | several | 3.6.3.25, 7.3.2.d | - | -
rxn05179_c0: nonpolar amino acid transporting ATPase | H2O [cytosol_0] + ATP [cytosol_0] + L-Isoleucine [extracellular_0] -> ADP [cytosol_0] + Phosphate [cytosol_0] + H+ [cytosol_0] + L-Isoleucine [cytosol_0] | several | 3.6.3.22 | - | -
rxn05621_c0: methanesulfonate transport via ABC system | H2O [cytosol_0] + ATP [cytosol_0] + methanesulfonate [extracellular_0] -> ADP [cytosol_0] + Phosphate [cytosol_0] + H+ [cytosol_0] + methanesulfonate [cytosol_0] | several | - | - | -
rxn13160_c0: Fatty acid permease | ddca [extracellular_0] -> ddca [cytosol_0] | several | - | - | -
rxn05722_c0: Trimetaphosphate transport in via proton symport | H+ [extracellular_0] + Thiamine phosphate [extracellular_0] -> H+ [cytosol_0] + Thiamine phosphate [cytosol_0] | several | - | - | -
rxn12664_c0: Menaquinone transport | Menaquinone 7 [extracellular_0] -> Menaquinone 7 [cytosol_0] | several | - | - | -
NitrateExp | Nitrate [cytosol_0] -> Nitrate [extracellular_0] | several | - | - | -
rxn05667_c0: Urea transport via facilitate diffusion | Urea [extracellular_0] <-> Urea [cytosol_0] | several | - | 6666666.653812.peg.322 or 6666666.653812.peg.3682 | -
rxn05158_c0: ATP phosphohydrolase glycerol 3 phosphate importing | H2O [cytosol_0] + ATP [cytosol_0] + Glycerol-3-phosphate [extracellular_0] -> ADP [cytosol_0] + Phosphate [cytosol_0] + H+ [cytosol_0] + Glycerol-3-phosphate [cytosol_0] | several | 3.6.3.20, 7.6.2.j | (6666666.653812.peg.4343 or 6666666.653812.peg.1928) or 6666666.653812.peg.4344 or 6666666.653812.peg.4345 | -
rxn05292_c0: FE3t4 | fe3 [extracellular_0] -> fe3 [cytosol_0] | several | - | 6666666.653812.peg.1775 and (6666666.653812.peg.1774 or 6666666.653812.peg.1776) | -
rxn10122_c0: NADH dehydrogenase (ubiquinone-8 & 3.5 protons) | NADH [cytosol_0] + 4.5 H+ [cytosol_0] + Ubiquinone-8 [cytosol_0] <-> NAD [cytosol_0] + 3.5 H+ [extracellular_0] + Ubiquinol-8 [cytosol_0] | several | 1.6.5.3 | 6666666.653812.peg.2302 and 6666666.653812.peg.2289 and 6666666.653812.peg.2296 and 6666666.653812.peg.2287 and 6666666.653812.peg.2309 and 6666666.653812.peg.2306 and 6666666.653812.peg.2298 and 6666666.653812.peg.2294 and 6666666.653812.peg.2288 and 6666666.653812.peg.2291 and 6666666.653812.peg.2308 and 6666666.653812.peg.2290 and 6666666.653812.peg.2307 and (6666666.653812.peg.2305 or 6666666.653812.peg.2304) | -
rxn05602_c0: L-lactate reversible transport via proton symport | H+ [extracellular_0] + L-Lactate [extracellular_0] <-> H+ [cytosol_0] + L-Lactate [cytosol_0] | several | - | 6666666.653812.peg.3012 | -
rxn05223_c0: Biotin ABC transporter | H2O [cytosol_0] + ATP [cytosol_0] + BIOT [extracellular_0] -> ADP [cytosol_0] + Phosphate [cytosol_0] + H+ [cytosol_0] + BIOT [cytosol_0] | several | - | 6666666.653812.peg.5216 or 6666666.653812.peg.1472 | -
rxn05149_c0: ABC type manganese permease complex | H2O [cytosol_0] + ATP [cytosol_0] + Mn2+ [extracellular_0] -> ADP [cytosol_0] + Phosphate [cytosol_0] + Mn2+ [cytosol_0] + H+ [cytosol_0] | several | 3.6.3.35, 3.A.1.15.-, 7.2.2.c | 6666666.653812.peg.1295 and 6666666.653812.peg.1294 and 6666666.653812.peg.1297 and 6666666.653812.peg.1296 | -
rxn05155_c0: ATP phosphohydrolase polar amino acid importing | H2O [cytosol_0] + ATP [cytosol_0] + L-Glutamine [extracellular_0] -> ADP [cytosol_0] + Phosphate [cytosol_0] + L-Glutamine [cytosol_0] + H+ [cytosol_0] | several | 3.6.3.21, 7.4.2.1 | 6666666.653812.peg.1062 or 6666666.653812.peg.4847 or 6666666.653812.peg.5108 | -
rxn05206_c0: Potassium uptake | K+ [extracellular_0] <-> K+ [cytosol_0] | several | 1.A.1.-.- | 6666666.653812.peg.3996 | -
rxn05153_c0: sulfate transporting ATPase | H2O [cytosol_0] + ATP [cytosol_0] + Sulfate [extracellular_0] -> ADP [cytosol_0] + Phosphate [cytosol_0] + Sulfate [cytosol_0] + H+ [cytosol_0] | several | 3.6.3.25 | 6666666.653812.peg.1840 or 6666666.653812.peg.4511 or 6666666.653812.peg.1840 or 6666666.653812.peg.4511 or 6666666.653812.peg.1840 or 6666666.653812.peg.4511 or 6666666.653812.peg.1839 or 6666666.653812.peg.4508 or 6666666.653812.peg.1842 or 6666666.653812.peg.4509 or 6666666.653812.peg.1841 or 6666666.653812.peg.4510 or 6666666.653812.peg.1840 or 6666666.653812.peg.4511 or 6666666.653812.peg.1839 or 6666666.653812.peg.4508 | -
rxn5.4.99.63_c0 | Methylsuccinyl-CoA + FAD [cytosol_0] -> FADH2 [cytosol_0] + Mesaconyl-CoA [cytosol_0] | several | - | 6666666.653812.peg.2923 | -
rxn1.3.1.85_c0 | NADPH [cytosol_0] + CO2 [cytosol_0] + H+ [cytosol_0] + Crotonyl-CoA [cytosol_0] -> Ethylmalonyl-CoA + NADP [cytosol_0] | several | - | 6666666.653812.peg.4007 | -
rxn05467_c0: CO2 transport via diffusion | CO2 [cytosol_0] -> CO2 [extracellular_0] | several | - | - | -
rxn05468_c0: O2 transport via diffusion | O2 [extracellular_0] -> O2 [cytosol_0] | several | - | - | -
Mannitol_ABC_transporter | H2O [cytosol_0] + ATP [cytosol_0] + D-Mannitol [extracellular_0] -> ADP [cytosol_0] + Phosphate [cytosol_0] + D-Mannitol [cytosol_0] | several | - | - | -
rxn10121_c0: Nitrate reductase (Menaquinol-8) | 2 H+ [cytosol_0] + Nitrate [cytosol_0] + Ubiquinol-8 [cytosol_0] -> 2 H+ [extracellular_0] + Nitrite [cytosol_0] + Ubiquinone-8 [cytosol_0] | several | - | 6666666.653812.peg.4625 or (6666666.653812.peg.4392 and 6666666.653812.peg.4394 and 6666666.653812.peg.4395 and 6666666.653812.peg.4393) | -
rxnEC1.7.2.1 | 2 H+ [cytosol_0] + Nitrite [cytosol_0] + Cytochrome c2+ [cytosol_0] -> NO + Cytochrome c3+ [cytosol_0] | several | - | - | -
rxnEC1.7.2.5 | 2 NO + 2 H+ [cytosol_0] + 2 Cytochrome c2+ [cytosol_0] -> N2O + H2O [cytosol_0] + 2 Cytochrome c3+ [cytosol_0] | several | - | - | -
rxnEC1.7.2.4 | N2O + 2 H+ [cytosol_0] + 2 Cytochrome c2+ [cytosol_0] -> N2 + H2O [cytosol_0] + 2 Cytochrome c3+ [cytosol_0] | several | - | - | -
rxn10113_c0: cytochrome oxidase bo3 (ubiquinol-8: 2.5 protons) | 2 H+ [cytosol_0] + 2 Cytochrome c3+ [cytosol_0] + Ubiquinol-8 [cytosol_0] -> 4 H+ [extracellular_0] + 2 Cytochrome c2+ [cytosol_0] + Ubiquinone-8 [cytosol_0] | several | - | 6666666.653812.peg.4151 or 6666666.653812.peg.4150 | -
rxn10043_c0: cytochrome-c oxidase (H+/e- = 2) | 0.5 O2 [cytosol_0] + 4 H+ [cytosol_0] + 2 Cytochrome c2+ [cytosol_0] -> H2O [cytosol_0] + 2 H+ [extracellular_0] + 2 Cytochrome c3+ [cytosol_0] | several | 1.9.3.1 | 6666666.653812.peg.4484 or (6666666.653812.peg.1982 or 6666666.653812.peg.3117) or 6666666.653812.peg.4480 | -
rxn10806_c0: cytochrome oxidase bd (menaquinol-8: 2 protons) | 2 H+ [cytosol_0] + 2 Cytochrome c3+ [cytosol_0] + Menaquinol 8 [cytosol_0] -> 4 H+ [extracellular_0] + 2 Cytochrome c2+ [cytosol_0] + Menaquinone 8 [cytosol_0] | several | - | 6666666.653812.peg.580 or 6666666.653812.peg.3110 or 6666666.653812.peg.4151 or 6666666.653812.peg.4150 or 6666666.653812.peg.2364 | -
MeDH | 2 Cytochrome c3+ [cytosol_0] + Methanol [cytosol_0] -> Formaldehyde [cytosol_0] + 2 H+ [extracellular_0] + 2 Cytochrome c2+ [cytosol_0] | several | - | 6666666.653812.peg.3084 | -
14but_oxydase | 14but + 2 Cytochrome c3+ [cytosol_0] -> 4hydroxybutyraldehyde + 2 H+ [extracellular_0] + 2 Cytochrome c2+ [cytosol_0] | several | - | 666666.653812.peg.20 | -
4hba_oxidoreductase | 4hydroxybutyraldehyde + H2O [cytosol_0] + NAD [cytosol_0] -> 4hydroxybutyrate + NADH [cytosol_0] + H+ [cytosol_0] | several | - | 666666.653812.peg.2425 or 666666.653812.peg.5153 | -
4hb_oxidoreductase | 4hydroxybutyrate + H2O [cytosol_0] + NAD [cytosol_0] -> NADH [cytosol_0] + H+ [cytosol_0] + succinate_semialdehyde | several | - | 666666.653812.peg.245 | -
succinate_semialdehyde_dehydrogenase | H2O [cytosol_0] + NAD [cytosol_0] + succinate_semialdehyde -> NADH [cytosol_0] + Succinate [cytosol_0] + H+ [cytosol_0] | several | - | 666666.653812.peg.2316 or 666666.653812.peg.5151 or 666666.653812.peg.246 | -
Glycerol_transporter | H2O [cytosol_0] + ATP [cytosol_0] + Glycerol [extracellular_0] -> ADP [cytosol_0] + Phosphate [cytosol_0] + Glycerol [cytosol_0] | several | - | 666666.653812.peg.4559 and 666666.653812.peg.4560 and 666666.653812.peg.4561 and 666666.653812.peg.4562 and 666666.653812.peg.4563 and 666666.653812.peg.4564 | -
rxnEC1.12.99.6 | H2 + Ubiquinone-8 [cytosol_0] -> Ubiquinol-8 [cytosol_0] | several | - | 666666.653812.peg.3193 and 666666.653812.peg.3194 | -
rxn05528_c0: Copper transporting ATPase | H2O [cytosol_0] + ATP [cytosol_0] + Cu2+ [cytosol_0] -> ADP [cytosol_0] + Phosphate [cytosol_0] + Cu2+ [extracellular_0] + H+ [cytosol_0] | several | 3.6.3.-, 3.6.3.4, 3.A.3.-.- | 6666666.653812.peg.534 or 6666666.653812.peg.3394 or 6666666.653812.peg.214 or 6666666.653812.peg.3396 or 6666666.653812.peg.2403 or 6666666.653812.peg.534 or 6666666.653812.peg.3394 or 6666666.653812.peg.214 or 6666666.653812.peg.3396 or 6666666.653812.peg.2403 or 6666666.653812.peg.1884 | -
rxn10481_c0: Copper transport via ABC system | H2O [cytosol_0] + ATP [cytosol_0] + Cu2+ [extracellular_0] -> ADP [cytosol_0] + Phosphate [cytosol_0] + Cu2+ [cytosol_0] + H+ [cytosol_0] | several | - | 6666666.653812.peg.534 or 6666666.653812.peg.3394 or 6666666.653812.peg.214 or 6666666.653812.peg.3396 or 6666666.653812.peg.2403 or 6666666.653812.peg.534 or 6666666.653812.peg.3394 or 6666666.653812.peg.214 or 6666666.653812.peg.3396 or 6666666.653812.peg.2403 or 6666666.653812.peg.1884 | -